One subsystem of AGORA2 Staphylococcus aureus PPUKM 332 2009, a genome-scale metabolic model of Staphylococcus aureus PPUKM 332 2009, version 2.01: 19 reactions and 19 genes.

reaction | equation | compartment | EC | gene rule | PMID
glucose 6-phosphate dehydrogenase | D-Glucose 6-phosphate + NADP+ => 6-phospho-D-glucono-1,5-lactone + H+ + NADPH | cytosol | - | C767_RS0107895 | -
6-Phosphogluconolactonase | 6-phospho-D-glucono-1,5-lactone + H2O => 6-Phospho-D-gluconate + H+ | cytosol | 3.1.1.31 | 1235276.3.2047_32.peg | -
Phosphogluconate Dehydrogenase | 6-Phospho-D-gluconate + NADP+ => CO2 + NADPH + D-ribulose 5-phosphate(2-) | cytosol | 1.1.1.351, 1.1.1.44 | 1235276.3.1624_18.peg or 1235276.3.1625_18.peg | -
Ribulose 5-Phosphate 3-Epimerase | D-ribulose 5-phosphate(2-) <=> D-xylulose 5-phosphate(2-) | cytosol | 5.1.3.1 | C767_RS0106175 | -
Transketolase | alpha-D-Ribose 5-phosphate + D-xylulose 5-phosphate(2-) <=> Glyceraldehyde 3-phosphate + Sedoheptulose 7-phosphate | cytosol | 2.2.1.1 | 1235276.3.1392_42.peg | -
2-Deoxy-D-ribose-5-phosphate acetaldehyde-lyase | 2-deoxy-D-ribose 5-phosphate(2-) <=> Acetaldehyde + Glyceraldehyde 3-phosphate | cytosol | 4.1.2.4 | C767_RS0111740 or C767_RS0100705 | -
Transaldolase | Glyceraldehyde 3-phosphate + Sedoheptulose 7-phosphate <=> D-Erythrose 4-phosphate + D-Fructose 6-phosphate | cytosol | 2.2.1.2 | 1235276.3.1898_41.peg | -
Sedoheptulose 1,7-bisphosphate D-glyceraldehyde-3-phosphate-lyase | Sedoheptulose 1,7-bisphosphate <=> Dihydroxyacetone phosphate + D-Erythrose 4-phosphate | cytosol | 4.1.2.13 | C767_RS0111680 or C767_RS0114170 | -
Transketolase | D-Erythrose 4-phosphate + D-xylulose 5-phosphate(2-) <=> D-Fructose 6-phosphate + Glyceraldehyde 3-phosphate | cytosol | 2.2.1.1 | 1235276.3.1392_42.peg | -
ATPSedoheptulose 7-phosphate 1-phosphotransferase | ATP + Sedoheptulose 7-phosphate => ADP + H+ + Sedoheptulose 1,7-bisphosphate | cytosol | 2.7.1.11 | C767_RS0108840 | -
Ribose-5-Phosphate Isomerase | alpha-D-Ribose 5-phosphate <=> D-ribulose 5-phosphate(2-) | cytosol | 5.3.1.6 | C767_RS0112745 | -
gluconokinase | ATP + D-gluconate => 6-Phospho-D-gluconate + ADP + H+ | cytosol | 2.7.1.12 | C767_RS0113555 | -
Phosphopentomutase | alpha-D-Ribose 1-phosphate <=> alpha-D-Ribose 5-phosphate | cytosol | 5.4.2.-, 5.4.2.2, 5.4.2.7 | C767_RS0100710 | -
Phosphoribosylpyrophosphate Synthetase | ATP + alpha-D-Ribose 5-phosphate <=> AMP + H+ + 5-Phospho-alpha-D-ribose 1-diphosphate | cytosol | 2.7.6.1 | C767_RS0102710 | -
Ribokinase | ATP + D-ribose => ADP + H+ + alpha-D-Ribose 5-phosphate | cytosol | 2.7.1.15 | - | -
D-Ribulokinase | ATP + D-ribulose => ADP + H+ + D-ribulose 5-phosphate(2-) | cytosol | 2.7.1.47 | C767_RS0103015 | -
L-ribulokinase (L-ribulose) | ATP + L-Ribulose => ADP + H+ + L-Ribulose 5-phosphate | cytosol | 2.7.1.16 | C767_RS0103015 | -
Xylitol Dehydrogenase (D-Xyulose-Forming) | NAD+ + xylitol <=> H+ + NADH + D-xylulose | cytosol | 1.1.1.9 | C767_RS0101235 or C767_RS0101255 | -
2-Deoxy-D-Ribose 1-Phosphate 1, 5-Phosphomutase Ec:5.4.2.7 | 2-Deoxy-D-ribose 1-phosphate <=> 2-deoxy-D-ribose 5-phosphate(2-) | cytosol | 5.4.2.7 | C767_RS0100710 | -

Genes: C767_RS0111740, C767_RS0100705, C767_RS0111680, C767_RS0114170, C767_RS0107895, 1235276.3.1624_18.peg, 1235276.3.1625_18.peg, C767_RS0113555, C767_RS0108840, 1235276.3.2047_32.peg, C767_RS0100710, C767_RS0102710, C767_RS0103015, C767_RS0106175, C767_RS0112745, 1235276.3.1898_41.peg, 1235276.3.1392_42.peg, C767_RS0101235, C767_RS0101255

Subsystem: Pentose phosphate pathway